De Novo Triacylglycerol Biosynthesis TG(14:1(9Z)/18:1(11Z)/18:1(9Z)) (SMP0020822, PW021697)

Organism: Homo sapiens
Category: Metabolic

Summary
A triglyceride (TG, triacylglycerol, TAG, or triacylglyceride) is an ester derived from glycerol and three fatty acids. Triglycerides are the main constituents of body fat in humans and other animals, as well as vegetable fat. They are also present in the blood to enable the bidirectional transference of adipose fat and blood glucose from the liver, and are a major component of human skin oils. (Wikipedia) De novo biosynthesis of triglycerides is also known as the phosphatidic acid pathway, and it is mainly associated with the liver and adipose tissue. All membrane-localized enzymes are coloured dark green in the image. First, dihydroxyacetone phosphate (or glycerone phosphate) from glycolysis is used by the cytosolic enzyme glycerol-3-phosphate dehydrogenase [NAD(+)] to synthesize sn-glycerol 3-phosphate. Second, the mitochondrial outer membrane enzyme glycerol-3-phosphate acyltransferase esterifies an acyl-group to the sn-1 position of sn-glycerol 3-phosphate to form 1-acyl-sn-glycerol 3-phosphate (lysophosphatidic acid or LPA). The next three steps are localized to the endoplasmic reticulum membrane. The enzyme 1-acyl-sn-glycerol-3-phosphate acyltransferase converts LPA into phosphatidic acid (1,2-diacyl-sn-glycerol 3-phosphate) by esterifying an acyl-group to the sn-2 position of the glycerol backbone. Next, magnesium-dependent phosphatidate phosphatase catalyzes the conversion of phosphatidic acid into diacylglycerol. Last, the enzyme diacylglycerol O-acyltransferase synthesizes triacylglycerol from diacylglycerol and a fatty acyl-CoA.

Proteins
Glycerol-3-phosphate acyltransferase 1, mitochondrial (GPAM, Q9HCL2); Glycerol-3-phosphate dehydrogenase [NAD(+)], cytoplasmic (GPD1, P21695); 1-acyl-sn-glycerol-3-phosphate acyltransferase alpha (AGPAT1, Q99943); Diacylglycerol O-acyltransferase 1 (DGAT1, O75907); Phosphatidate phosphatase LPIN1 (LPIN1, Q14693)

Metabolites
Coenzyme A; DG(14:1(9Z)/18:1(11Z)/0:0); Dihydroxyacetone phosphate; Glycerol 3-phosphate; Hydrogen Ion; LPA(14:1(9Z)/0:0); Myristoleoyl-CoA; NAD; NADH; Oleoyl-CoA; PA(14:1(9Z)/18:1(11Z)); Phosphate; TG(14:1(9Z)/18:1(11Z)/18:1(9Z)); Water; cis-Vaccenoyl-CoA

Reactions and transport
1. NADH + Dihydroxyacetone phosphate + Hydrogen Ion => NAD + Glycerol 3-phosphate; catalysed by Glycerol-3-phosphate dehydrogenase [NAD(+)], cytoplasmic (GPD1)
2. Myristoleoyl-CoA + Glycerol 3-phosphate => Coenzyme A + LPA(14:1(9Z)/0:0); catalysed by Glycerol-3-phosphate acyltransferase 1, mitochondrial (GPAM)
3. LPA(14:1(9Z)/0:0) + cis-Vaccenoyl-CoA => Coenzyme A + PA(14:1(9Z)/18:1(11Z)); catalysed by 1-acyl-sn-glycerol-3-phosphate acyltransferase alpha (AGPAT1)
4. Water + PA(14:1(9Z)/18:1(11Z)) => DG(14:1(9Z)/18:1(11Z)/0:0) + Phosphate; catalysed by Phosphatidate phosphatase LPIN1 (LPIN1)
5. Oleoyl-CoA + DG(14:1(9Z)/18:1(11Z)/0:0) => Coenzyme A + TG(14:1(9Z)/18:1(11Z)/18:1(9Z)); catalysed by Diacylglycerol O-acyltransferase 1 (DGAT1)

Linked pathways
Glycolysis via Dihydroxyacetone phosphate

References
PMID 18238778, PMID 21873652, PMID 16214399, PMID 8944226, PMID 24549054, PMID 7772607, PMID 14702039, PMID 17974005